GCA_003697165.2 (dienerlab/2026_strain_course): toluene degradation to benzoate
Organism: an organism or community that the file does not name
8 reactions and 11 genes.

- H2O + NAD + p-Hydroxybenzaldehyde <-> 2 H+ + NADH + 4-Hydroxybenzoate in the cytosol. 4-hydroxybenzaldehyde:NAD+ oxidoreductase (EC 1.2.1.28), encoded by CP033092_2_1142 or CP033092_2_2393 or CP033092_2_2416 or CP033092_2_3471.
- H2O + NAD + Benzaldehyde <-> 2 H+ + NADH + Benzoate in the cytosol. Benzaldehyde:NAD+ oxidoreductase (EC 1.2.1.29), encoded by CP033092_2_1142 or CP033092_2_2327 or CP033092_2_2393 or CP033092_2_2416 or CP033092_2_3471.
- NAD + 2-phenylethanol <-> H+ + NADH + alpha-Tolualdehyde in the cytosol. Phenylethylalcohol:NAD+ oxidoreductase (EC 1.1.1.1), encoded by CP033092_2_1006 or CP033092_2_115 or CP033092_2_1361 or CP033092_2_2361 or CP033092_2_2599 or CP033092_2_3437.
- NAD + Tyrosol <-> H+ + NADH + 4-Hydroxyphenylacetaldehyde in the cytosol. 4-Hydroxyphenylethanol:NAD+ oxidoreductase (EC 1.1.1.1), encoded by CP033092_2_1006 or CP033092_2_115 or CP033092_2_1361 or CP033092_2_2361 or CP033092_2_2599 or CP033092_2_3437.
- H2O + NADP + p-Tolualdehyde <-> 2 H+ + NADPH + Toluate in the cytosol. p-Methylbenzaldehyde:NADP+ oxidoreductase (EC 1.2.1.28), no gene assigned.
- H2O + NADP + o-Tolualdehyde <-> 2 H+ + NADPH + o-Toluate in the cytosol. rxn03934 (EC 1.2.1.28), no gene assigned.
- H2O + NADP + m-Tolualdehyde <-> 2 H+ + NADPH + m-toluate in the cytosol. rxn03935 (EC 1.2.1.28), no gene assigned.
- H2O + NAD + 3-Hydroxybenzaldehyde <-> 2 H+ + NADH + 3-Hydroxybenzoate in the cytosol. 3-hydroxybenzaldehyde:NAD+ oxidoreductase (EC 1.2.1.28), encoded by CP033092_2_1142 or CP033092_2_2393 or CP033092_2_2416 or CP033092_2_3471.